B_uniformis_HM_716 (behzadk/ParaGEM): Pentose phosphate pathway
Organism: an organism or community that the file does not name
14 reactions and 19 genes.
The model file names no subsystems; reactions are grouped by the subsystem or pathway that their identifiers have in BiGG, VMH, KEGG or MetaCyc, so a group may be only a fragment of its pathway.

reaction | equation | compartment | EC | gene rule | PMID
Glucose 6-phosphate dehydrogenase | D-Glucose 6-phosphate + Nicotinamide adenine dinucleotide phosphate ⇌ 6-phospho-D-glucono-1,5-lactone + H+ + Nicotinamide adenine dinucleotide phosphate - reduced | cytosol | 1.1.1.49 | EIY78880_1 | -
6-phosphogluconolactonase | 6-phospho-D-glucono-1,5-lactone + H2O → 6-Phospho-D-gluconate + H+ | cytosol | 3.1.1.31 | EIY77156_1 or EIY78879_1 or EIY82845_1 | -
6-phosphogluconate dehydratase | 6-Phospho-D-gluconate → 2-Dehydro-3-deoxy-D-gluconate 6-phosphate + H2O | cytosol | 4.2.1.12 | EIY83402_1 | -
2-dehydro-3-deoxy-phosphogluconate aldolase | 2-Dehydro-3-deoxy-D-gluconate 6-phosphate → Glyceraldehyde 3-phosphate + Pyruvate | cytosol | 4.1.2.55 | EIY80841_1 | -
Transaldolase | Glyceraldehyde 3-phosphate + Sedoheptulose 7-phosphate ⇌ D-Erythrose 4-phosphate + D-Fructose 6-phosphate | cytosol | 2.2.1.2 | EIY77578_1 | -
Transketolase | D-Erythrose 4-phosphate + D-Xylulose 5-phosphate ⇌ D-Fructose 6-phosphate + Glyceraldehyde 3-phosphate | cytosol | 2.2.1.1 | EIY77817_1 or (EIY76144_1 and EIY76145_1) or (EIY82337_1 and EIY82338_1) | -
Transketolase | Alpha-D-Ribose 5-phosphate + D-Xylulose 5-phosphate ⇌ Glyceraldehyde 3-phosphate + Sedoheptulose 7-phosphate | cytosol | 2.2.1.1 | EIY77817_1 or (EIY76144_1 and EIY76145_1) or (EIY82337_1 and EIY82338_1) | -
Phosphofructokinase (s7p) | ATP + Sedoheptulose 7-phosphate → ADP + H+ + Sedoheptulose 1,7-bisphosphate | cytosol | 2.7.1.11 | EIY75159_1 or EIY83404_1 | -
Sedoheptulose-bisphosphatase | H2O + Sedoheptulose 1,7-bisphosphate → Phosphate + Sedoheptulose 7-phosphate | cytosol | 3.1.3.37 | - | -
Phosphogluconate dehydrogenase | 6-Phospho-D-gluconate + Nicotinamide adenine dinucleotide phosphate → CO2 + Nicotinamide adenine dinucleotide phosphate - reduced + D-Ribulose 5-phosphate | cytosol | 1.1.1.44 | EIY78881_1 | -
Ribulose 5-phosphate 3-epimerase | D-Ribulose 5-phosphate ⇌ D-Xylulose 5-phosphate | cytosol | 5.1.3.1 | EIY83676_1 | -
Ribose-5-phosphate isomerase | Alpha-D-Ribose 5-phosphate ⇌ D-Ribulose 5-phosphate | cytosol | 5.3.1.6 | EIY77818_1 or EIY80046_1 | -
Glucose 6 phosphate isomerase | D-Glucose 6-phosphate ⇌ Beta D glucose 6 phosphate | cytosol | 5.3.1.9 | EIY83374_1 | -
Beta-D-Glucose-6-phosphate NADP+ 1-oxoreductase | Nicotinamide adenine dinucleotide phosphate + Beta D glucose 6 phosphate → 6-phospho-D-glucono-1,5-lactone + H+ + Nicotinamide adenine dinucleotide phosphate - reduced | cytosol | 1.1.1.49 | EIY78880_1 | -

Genes: EIY80841_1, EIY83402_1, EIY78880_1, EIY83374_1, EIY78881_1, EIY75159_1, EIY83404_1, EIY77156_1, EIY78879_1, EIY82845_1, EIY83676_1, EIY77818_1, EIY80046_1, EIY77578_1, EIY77817_1, EIY76144_1, EIY76145_1, EIY82337_1, EIY82338_1